Phosphatidylcholine Biosynthesis PC(15:0/20:3(5Z,8Z,11Z)) (SMP0014289, PW015160)

Organism: Homo sapiens
Category: Metabolite Pathway / Metabolic

Reactions and transport:
1. PS(15:0/20:3(5Z,8Z,11Z)) => PE(15:0/20:3(5Z,8Z,11Z)) + Carbon dioxide; catalysed by Phosphatidylserine decarboxylase proenzyme (PISD)
2. PE(15:0/20:3(5Z,8Z,11Z)) + S-Adenosylmethionine => S-Adenosylhomocysteine + PE-NMe(15:0/20:3(5Z,8Z,11Z)); catalysed by Phosphatidylethanolamine N-methyltransferase (PEMT)
3. PE-NMe(15:0/20:3(5Z,8Z,11Z)) + S-Adenosylmethionine => S-Adenosylhomocysteine + PE-NMe2(15:0/20:3(5Z,8Z,11Z)); catalysed by Phosphatidylethanolamine N-methyltransferase (PEMT); EC 2.1.1.71
4. PE-NMe2(15:0/20:3(5Z,8Z,11Z)) + S-Adenosylmethionine => S-Adenosylhomocysteine + PC(15:0/20:3(5Z,8Z,11Z)); catalysed by Phosphatidylethanolamine N-methyltransferase (PEMT); EC 2.1.1.71
5. Ethanolamine + Adenosine triphosphate => Adenosine diphosphate + Hydrogen Ion + O-Phosphoethanolamine; catalysed by Choline kinase alpha (CHKA); EC 2.7.1.82
6. Cytidine triphosphate + O-Phosphoethanolamine => CDP-Ethanolamine + Pyrophosphate; catalysed by Ethanolamine-phosphate cytidylyltransferase (PCYT2); EC 2.7.7.14
7. CDP-Ethanolamine + DG(15:0/20:3(5Z,8Z,11Z)/0:0) => Cytidine monophosphate + PE(15:0/20:3(5Z,8Z,11Z)); catalysed by Choline/ethanolaminephosphotransferase 1 (CEPT1)
8. Choline + Adenosine triphosphate => Adenosine diphosphate + Phosphorylcholine; catalysed by Choline kinase alpha (CHKA)
9. Cytidine triphosphate + Phosphorylcholine => CDP-Choline + Pyrophosphate; catalysed by Choline-phosphate cytidylyltransferase A (PCYT1A); EC 2.7.7.15
10. DG(15:0/20:3(5Z,8Z,11Z)/0:0) + CDP-Choline => Cytidine monophosphate + Hydrogen Ion + PC(15:0/20:3(5Z,8Z,11Z)); catalysed by Choline/ethanolaminephosphotransferase 1 (CEPT1)

Proteins:
Phosphatidylethanolamine N-methyltransferase (PEMT, Q9UBM1); Phosphatidylserine decarboxylase proenzyme (PISD, Q9UG56); Ethanolamine-phosphate cytidylyltransferase (PCYT2, Q99447); Choline/ethanolaminephosphotransferase 1 (CEPT1, Q9Y6K0); Choline kinase alpha (CHKA, P35790); Choline-phosphate cytidylyltransferase A (PCYT1A, P49585)

Metabolites:
Adenosine diphosphate; Adenosine triphosphate; CDP-Choline; CDP-Ethanolamine; Carbon dioxide; Choline; Cytidine monophosphate; Cytidine triphosphate; DG(15:0/20:3(5Z,8Z,11Z)/0:0); Ethanolamine; Hydrogen Ion; O-Phosphoethanolamine; PC(15:0/20:3(5Z,8Z,11Z)); PE(15:0/20:3(5Z,8Z,11Z)); PE-NMe(15:0/20:3(5Z,8Z,11Z)); PE-NMe2(15:0/20:3(5Z,8Z,11Z)); PS(15:0/20:3(5Z,8Z,11Z)); Phosphorylcholine; Pyrophosphate; S-Adenosylhomocysteine; S-Adenosylmethionine

Description:
Phosphatidylcholines (PC) are a class of phospholipids that incorporate a phosphocholine headgroup into a diacylglycerol backbone. They are the most abundant phospholipid in eukaryotic cell membranes and has both structural and signalling roles. In eukaryotes, there exist two phosphatidylcholine biosynthesis pathways: the Kennedy pathway and the methylation pathway. The Kennedy pathway begins with the direct phosphorylation of free choline into phosphocholine followed by conversion into CDP-choline and subsequently phosphatidylcholine. It is the major synthesis route in animals. The methylation pathway involves the 3 successive methylations of phosphatidylethanolamine to form phosphatidylcholine. The first reaction of the Kennedy pathway involves the cytosol-localized enzyme choline/ethanolamine kinase catalyzing the conversion of choline into phosphocholine. Second, choline-phosphate cytidylyltransferase, localized to the endoplasmic reticulum membrane, catalyzes the conversion of phosphocholine to CDP-choline. Last, choline/ethanolaminephosphotransferase catalyzes phosphatidylcholine biosynthesis from CDP-choline. It requires either magnesium or manganese ions as cofactors. A parallel Kennedy pathway forms phosphatidylethanolamine from ethanolamine - the only difference being a different enzyme, ethanolamine-phosphate cytidylyltransferase, catalyzing the second step. Phosphatidylethanolamine is also synthesized from phosphatidylserine in the mitochondrial membrane by phosphatidylserine decarboxylase. Phosphatidylethanolamine funnels into the methylation pathway in which phosphatidylethanolamine N-methyltransferase (PEMT) then catalyzes three sequential N-methylation steps to convert phosphatidylethanolamine to phosphatidylcholine. PEMT uses S-adenosyl-L-methionine as a methyl donor.

References:
PMID 19915674, PMID 22791820, PMID 10893425, PMID 24387990, PMID 24387991, PMID 7918629, PMID 9083101, PMID 14702039